One subsystem of blankName (saracardoso/Metabolic_Models), a genome-scale metabolic model of Homo sapiens: 4034 reactions and 586 genes (part 21 of 22).

3798. 3-Hydroxyphenylpropionic Acid Uptake
   3-Hydroxyphenylpropionic Acid (3-Hppa) [extracellular] → 3-Hydroxyphenylpropionic Acid (3-Hppa) [cytosol]
   Evidence: PMID 12904817, 12663291 Closed in the default model.

3799. 3-Hydroxyphenylpropionic Acid Secretion
   3-Hydroxyphenylpropionic Acid (3-Hppa) [cytosol] → 3-Hydroxyphenylpropionic Acid (3-Hppa) [extracellular]
   Evidence: PMID 12904817, 12663291 Closed in the default model.

3800. Transport of L-Normetanephrine
   normetanephrine [extracellular] → normetanephrine [cytosol]
   Evidence: PMID 24870542 Closed in the default model.

3801. L-Normetanephrine Seceretion via Secretory Vesicle (ATP Driven)
   2 ATP [cytosol] + 2 H2O [cytosol] + 3 normetanephrine [cytosol] → 2 ADP [cytosol] + 2 H+ [cytosol] + 2 Pi [cytosol] + 3 normetanephrine [extracellular]
   Evidence: PMID 21749716
   MetaNetX MNXR102002

3802. N-Acetylneuraminate Proton Symport, EC 3.1.4.12
   H+ [extracellular] + N-acetylneuraminate [extracellular] → H+ [cytosol] + N-acetylneuraminate [cytosol]
   Evidence: PMID 21749716
   Rhea 28989, 28987; MetaNetX MNXR95291 Closed in the default model.

3803. N-Acetylneuraminate Export
   N-acetylneuraminate [cytosol] → N-acetylneuraminate [extracellular]
   Evidence: PMID 25901891
   Rhea 28992, 28991

3804. Transport of 1-Phosphatidyl-1D-Myo-Inositol
   PI pool [cytosol] → PI pool [extracellular]
   Evidence: PMID 8145081 Closed in the default model.

3805. Transport of 1-Phosphatidyl-1D-Myo-Inositol, Vescicular, EC 3.6.3.44, 3.6.3.1
   PI pool [extracellular] → PI pool [cytosol]
   Evidence: PMID 10856719

3806. Transport of 1-Palmitoylglycerophosphoinositol
   1-Palmitoylglycerophosphoinositol [cytosol] → 1-Palmitoylglycerophosphoinositol [extracellular]
   Evidence: PMID 8145081 Closed in the default model.

3807. Transport of 1-Palmitoylglycerophosphoinositol, Vescicular
   1-Palmitoylglycerophosphoinositol [extracellular] → 1-Palmitoylglycerophosphoinositol [cytosol]
   Evidence: PMID 10856719 Closed in the default model.

3808. Transport of 1-Arachidonoylglycerophosphoinositol
   1-Arachidonoylglycerophosphoinositol [cytosol] → 1-Arachidonoylglycerophosphoinositol [extracellular]
   Evidence: PMID 8145081 Closed in the default model.

3809. Transport of 1-Arachidonoylglycerophosphoinositol, Vescicular
   1-Arachidonoylglycerophosphoinositol [extracellular] → 1-Arachidonoylglycerophosphoinositol [cytosol]
   Evidence: PMID 10856719 Closed in the default model.

3810. Transport of 1-Stearoylglycerophosphoinositol
   1-Stearoylglycerophosphoinositol [cytosol] → 1-Stearoylglycerophosphoinositol [extracellular]
   Evidence: PMID 8145081 Closed in the default model.

3811. Transport of 1-Stearoylglycerophosphoinositol, Vescicular
   1-Stearoylglycerophosphoinositol [extracellular] → 1-Stearoylglycerophosphoinositol [cytosol]
   Evidence: PMID 10856719 Closed in the default model.

3812. Transport of 1-Docosahexenoylglycerophosphocholine (Delta 4, 7, 10, 13, 16, 19), Sn1-Lpc (22:6), EC 3.6.3.44, 3.6.3.1
   ATP [cytosol] + H2O [cytosol] + 1-Docosahexenoylglycerophosphocholine (Delta 4, 7, 10, 13, 16, 19), Sn1-Lpc (22:6) [cytosol] → ADP [cytosol] + H+ [cytosol] + Pi [cytosol] + 1-Docosahexenoylglycerophosphocholine (Delta 4, 7, 10, 13, 16, 19), Sn1-Lpc (22:6) [extracellular]
   Genes: ABCB4 or ATP8B1 or ATP8B2 or ABCA1 or ATP10A
   Evidence: PMID 9070263, 11355874, 25947375 Closed in the default model.

3813. Transport of 1-Docosahexenoylglycerophosphocholine (Delta 4, 7, 10, 13, 16, 19), Sn1-Lpc (22:6), Vescicular, EC 3.6.3.44, 3.6.3.1
   1-Docosahexenoylglycerophosphocholine (Delta 4, 7, 10, 13, 16, 19), Sn1-Lpc (22:6) [extracellular] → 1-Docosahexenoylglycerophosphocholine (Delta 4, 7, 10, 13, 16, 19), Sn1-Lpc (22:6) [cytosol]
   Evidence: PMID 10856719 Closed in the default model.

3814. Transport of 2-Linoleoylglycerophosphocholine, EC 3.6.3.44, 3.6.3.1
   ATP [cytosol] + H2O [cytosol] + 2-Linoleoylglycerophosphocholine [cytosol] → ADP [cytosol] + H+ [cytosol] + Pi [cytosol] + 2-Linoleoylglycerophosphocholine [extracellular]
   Genes: ABCB4 or ATP8B1 or ATP8B2 or ABCA1 or ATP10A
   Evidence: PMID 9070263, 11355874, 25947375 Closed in the default model.

3815. Transport of 2-Linoleoylglycerophosphocholine, Vescicular
   2-Linoleoylglycerophosphocholine [extracellular] → 2-Linoleoylglycerophosphocholine [cytosol]
   Evidence: PMID 10856719 Closed in the default model.

3816. Transport of 2-Oleoylglycerophosphocholine, EC 3.6.3.44, 3.6.3.1
   ATP [cytosol] + H2O [cytosol] + 2-Oleoylglycerophosphocholine [cytosol] → ADP [cytosol] + H+ [cytosol] + Pi [cytosol] + 2-Oleoylglycerophosphocholine [extracellular]
   Genes: ABCB4 or ATP8B1 or ATP8B2 or ABCA1 or ATP10A
   Evidence: PMID 9070263, 11355874, 25947375 Closed in the default model.

3817. Transport of 2-Oleoylglycerophosphocholine, Vescicular
   2-Oleoylglycerophosphocholine [extracellular] → 2-Oleoylglycerophosphocholine [cytosol]
   Evidence: PMID 10856719 Closed in the default model.

3818. Transport of 2-Stearoylglycerophosphocholine, EC 3.6.3.44, 3.6.3.1
   ATP [cytosol] + H2O [cytosol] + 2-Stearoylglycerophosphocholine [cytosol] → ADP [cytosol] + H+ [cytosol] + Pi [cytosol] + 2-Stearoylglycerophosphocholine [extracellular]
   Genes: ABCB4 or ATP8B1 or ATP8B2 or ABCA1 or ATP10A
   Evidence: PMID 9070263, 11355874, 25947375 Closed in the default model.

3819. Transport of 2-Stearoylglycerophosphocholine, Vescicular
   2-Stearoylglycerophosphocholine [extracellular] → 2-Stearoylglycerophosphocholine [cytosol]
   Evidence: PMID 10856719 Closed in the default model.

3820. Transport of 1-Arachidonoyl-Glycero-3-Phosphocholine, EC 3.6.3.44, 3.6.3.1
   ATP [cytosol] + H2O [cytosol] + 1-Arachidonoyl-Glycero-3-Phosphocholine [cytosol] → ADP [cytosol] + H+ [cytosol] + Pi [cytosol] + 1-Arachidonoyl-Glycero-3-Phosphocholine [extracellular]
   Genes: ABCB4 or ATP8B1 or ATP8B2 or ABCA1 or ATP10A
   Evidence: PMID 9070263, 11355874, 25947375 Closed in the default model.

3821. Transport of 1-Arachidonoyl-Glycero-3-Phosphocholine, Vescicular
   1-Arachidonoyl-Glycero-3-Phosphocholine [extracellular] → 1-Arachidonoyl-Glycero-3-Phosphocholine [cytosol]
   Evidence: PMID 10856719 Closed in the default model.

3822. Transport of 1-Docosahexaenoylglycerophosphocholine, EC 3.6.3.44, 3.6.3.1
   ATP [cytosol] + H2O [cytosol] + 1-Docosahexaenoylglycerophosphocholine [cytosol] → ADP [cytosol] + H+ [cytosol] + Pi [cytosol] + 1-Docosahexaenoylglycerophosphocholine [extracellular]
   Genes: ABCB4 or ATP8B1 or ATP8B2 or ABCA1 or ATP10A
   Evidence: PMID 9070263, 11355874, 25947375 Closed in the default model.

3823. Transport of 1-Docosahexaenoylglycerophosphocholine, Vescicular
   1-Docosahexaenoylglycerophosphocholine [extracellular] → 1-Docosahexaenoylglycerophosphocholine [cytosol]
   Evidence: PMID 10856719 Closed in the default model.

3824. Transport of 1-Eicosadienoylglycerophosphocholine (Delta 11, 14), EC 3.6.3.44, 3.6.3.1
   ATP [cytosol] + H2O [cytosol] + 1-Eicosadienoylglycerophosphocholine (Delta 11,14) [cytosol] → ADP [cytosol] + H+ [cytosol] + Pi [cytosol] + 1-Eicosadienoylglycerophosphocholine (Delta 11,14) [extracellular]
   Genes: ABCB4 or ATP8B1 or ATP8B2 or ABCA1 or ATP10A
   Evidence: PMID 9070263, 11355874, 25947375 Closed in the default model.

3825. Transport of 1-Eicosadienoylglycerophosphocholine (Delta 11, 14), Vescicular
   1-Eicosadienoylglycerophosphocholine (Delta 11,14) [extracellular] → 1-Eicosadienoylglycerophosphocholine (Delta 11,14) [cytosol]
   Evidence: PMID 10856719 Closed in the default model.

3826. Transport of 1-Eicosatrienoylglycerophosphocholine (Delta 11, 14, 17), EC 3.6.3.44, 3.6.3.1
   ATP [cytosol] + H2O [cytosol] + 1-Eicosatrienoylglycerophosphocholine (Delta 11, 14, 17) [cytosol] → ADP [cytosol] + H+ [cytosol] + Pi [cytosol] + 1-Eicosatrienoylglycerophosphocholine (Delta 11, 14, 17) [extracellular]
   Genes: ABCB4 or ATP8B1 or ATP8B2 or ABCA1 or ATP10A
   Evidence: PMID 9070263, 11355874, 25947375 Closed in the default model.

3827. Transport of 1-Eicosatrienoylglycerophosphocholine (Delta 11, 14, 17), Vescicular
   1-Eicosatrienoylglycerophosphocholine (Delta 11, 14, 17) [extracellular] → 1-Eicosatrienoylglycerophosphocholine (Delta 11, 14, 17) [cytosol]
   Evidence: PMID 10856719 Closed in the default model.

3828. Transport of 1-Heptadecanoylglycerophosphocholine, EC 3.6.3.44, 3.6.3.1
   ATP [cytosol] + H2O [cytosol] + 1-Heptadecanoylglycerophosphocholine [cytosol] → ADP [cytosol] + H+ [cytosol] + Pi [cytosol] + 1-Heptadecanoylglycerophosphocholine [extracellular]
   Genes: ABCB4 or ATP8B1 or ATP8B2 or ABCA1 or ATP10A
   Evidence: PMID 9070263, 11355874, 25947375 Closed in the default model.

3829. Transport of 1-Heptadecanoylglycerophosphocholine, Vescicular
   1-Heptadecanoylglycerophosphocholine [extracellular] → 1-Heptadecanoylglycerophosphocholine [cytosol]
   Evidence: PMID 10856719 Closed in the default model.

3830. Transport of 1-Linoleoylglycerophosphocholine (Delta 9, 12), EC 3.6.3.44, 3.6.3.1
   ATP [cytosol] + H2O [cytosol] + 1-Linoleoylglycerophosphocholine (Delta 9,12) [cytosol] → ADP [cytosol] + H+ [cytosol] + Pi [cytosol] + 1-Linoleoylglycerophosphocholine (Delta 9,12) [extracellular]
   Genes: ABCB4 or ATP8B1 or ATP8B2 or ABCA1 or ATP10A
   Evidence: PMID 9070263, 11355874, 25947375 Closed in the default model.

3831. Transport of 1-Linoleoylglycerophosphocholine (Delta 9, 12), Vescicular, EC 3.6.3.44, 3.6.3.1
   1-Linoleoylglycerophosphocholine (Delta 9,12) [extracellular] → 1-Linoleoylglycerophosphocholine (Delta 9,12) [cytosol]
   Evidence: PMID 10856719 Closed in the default model.

3832. Transport of 1-Myristoylglycerophosphocholine, EC 3.6.3.44, 3.6.3.1
   ATP [cytosol] + H2O [cytosol] + 1-Myristoylglycerophosphocholine [cytosol] → ADP [cytosol] + H+ [cytosol] + Pi [cytosol] + 1-Myristoylglycerophosphocholine [extracellular]
   Genes: ABCB4 or ATP8B1 or ATP8B2 or ABCA1 or ATP10A
   Evidence: PMID 9070263, 11355874, 25947375 Closed in the default model.

3833. Transport of 1-Myristoylglycerophosphocholine, Vescicular
   1-Myristoylglycerophosphocholine [extracellular] → 1-Myristoylglycerophosphocholine [cytosol]
   Evidence: PMID 10856719 Closed in the default model.

3834. Transport of 1-Pentadecanoylglycerophosphocholine, Sn1-Lpc (15:0), EC 3.6.3.44, 3.6.3.1
   ATP [cytosol] + H2O [cytosol] + 1-Pentadecanoylglycerophosphocholine, Sn1-Lpc (15:0) [cytosol] → ADP [cytosol] + H+ [cytosol] + Pi [cytosol] + 1-Pentadecanoylglycerophosphocholine, Sn1-Lpc (15:0) [extracellular]
   Genes: ABCB4 or ATP8B1 or ATP8B2 or ABCA1 or ATP10A
   Evidence: PMID 9070263, 11355874, 25947375 Closed in the default model.

3835. Transport of 1-Pentadecanoylglycerophosphocholine, Sn1-Lpc (15:0), Vescicular
   1-Pentadecanoylglycerophosphocholine, Sn1-Lpc (15:0) [extracellular] → 1-Pentadecanoylglycerophosphocholine, Sn1-Lpc (15:0) [cytosol]
   Evidence: PMID 10856719 Closed in the default model.

3836. Transport of 1-Octadeca-Trienoylglycerophosphocholine, Sn1-Lpc (18:3, Delta 9, 12, 15), EC 3.6.3.44, 3.6.3.1
   ATP [cytosol] + H2O [cytosol] + 1-Octadeca-Trienoylglycerophosphocholine, Sn1-Lpc (18:3, Delta 9, 12, 15) [cytosol] → ADP [cytosol] + H+ [cytosol] + Pi [cytosol] + 1-Octadeca-Trienoylglycerophosphocholine, Sn1-Lpc (18:3, Delta 9, 12, 15) [extracellular]
   Genes: ABCB4 or ATP8B1 or ATP8B2 or ABCA1 or ATP10A
   Evidence: PMID 9070263, 11355874, 25947375 Closed in the default model.

3837. Transport of 1-Octadeca-Trienoylglycerophosphocholine, Sn1-Lpc (18:3, Delta 9, 12, 15), Vescicular
   1-Octadeca-Trienoylglycerophosphocholine, Sn1-Lpc (18:3, Delta 9, 12, 15) [extracellular] → 1-Octadeca-Trienoylglycerophosphocholine, Sn1-Lpc (18:3, Delta 9, 12, 15) [cytosol]
   Evidence: PMID 10856719 Closed in the default model.

3838. Transport of 1-Octadeca-Trienoylglycerophosphocholine, Sn1-Lpc (18:3, Delta 6, 9, 12), EC 3.6.3.44, 3.6.3.1
   ATP [cytosol] + H2O [cytosol] + 1-Octadeca-Trienoylglycerophosphocholine, Sn1-Lpc (18:3, Delta 6, 9, 12) [cytosol] → ADP [cytosol] + H+ [cytosol] + Pi [cytosol] + 1-Octadeca-Trienoylglycerophosphocholine, Sn1-Lpc (18:3, Delta 6, 9, 12) [extracellular]
   Genes: ABCB4 or ATP8B1 or ATP8B2 or ABCA1 or ATP10A
   Evidence: PMID 9070263, 11355874, 25947375 Closed in the default model.

3839. Transport of 1-Octadeca-Trienoylglycerophosphocholine, Sn1-Lpc (18:3, Delta 6, 9, 12), Vescicular
   1-Octadeca-Trienoylglycerophosphocholine, Sn1-Lpc (18:3, Delta 6, 9, 12) [extracellular] → 1-Octadeca-Trienoylglycerophosphocholine, Sn1-Lpc (18:3, Delta 6, 9, 12) [cytosol]
   Evidence: PMID 10856719 Closed in the default model.

3840. Transport of 1-NoNADecanoylglycerophosphocholine, Sn1-Lpc (19:0), EC 3.6.3.44, 3.6.3.1
   ATP [cytosol] + H2O [cytosol] + 1-Nonadecanoylglycerophosphocholine, Sn1-Lpc (19:0) [cytosol] → ADP [cytosol] + H+ [cytosol] + Pi [cytosol] + 1-Nonadecanoylglycerophosphocholine, Sn1-Lpc (19:0) [extracellular]
   Genes: ABCB4 or ATP8B1 or ATP8B2 or ABCA1 or ATP10A
   Evidence: PMID 9070263, 11355874, 25947375 Closed in the default model.

3841. Transport of 1-NoNADecanoylglycerophosphocholine, Sn1-Lpc (19:0), Vescicular, EC 3.6.3.44, 3.6.3.1
   1-Nonadecanoylglycerophosphocholine, Sn1-Lpc (19:0) [extracellular] → 1-Nonadecanoylglycerophosphocholine, Sn1-Lpc (19:0) [cytosol]
   Evidence: PMID 10856719 Closed in the default model.

3842. Transport of 1-Eicosenoylglycerophosphocholine (Delta 11) , Sn1-Lpc (20:1), EC 3.6.3.44, 3.6.3.1
   ATP [cytosol] + H2O [cytosol] + 1-Eicosenoylglycerophosphocholine (Delta 11) ,Sn1-Lpc (20:1) [cytosol] → ADP [cytosol] + H+ [cytosol] + Pi [cytosol] + 1-Eicosenoylglycerophosphocholine (Delta 11) ,Sn1-Lpc (20:1) [extracellular]
   Genes: ABCB4 or ATP8B1 or ATP8B2 or ABCA1 or ATP10A
   Evidence: PMID 9070263, 11355874, 25947375 Closed in the default model.

3843. Transport of 1-Eicosenoylglycerophosphocholine (Delta 11) , Sn1-Lpc (20:1), Vescicular, EC 3.6.3.44, 3.6.3.1
   1-Eicosenoylglycerophosphocholine (Delta 11) ,Sn1-Lpc (20:1) [extracellular] → 1-Eicosenoylglycerophosphocholine (Delta 11) ,Sn1-Lpc (20:1) [cytosol]
   Evidence: PMID 10856719 Closed in the default model.

3844. Transport of 1-Dihomo-Linolenoylglycerophosphocholine (20:3, Delta 8, 11, 14), Lysopc A C20:3, EC 3.6.3.44, 3.6.3.1
   ATP [cytosol] + H2O [cytosol] + 1-Dihomo-Linolenoylglycerophosphocholine (20:3, Delta 8, 11, 14), Lysopc A C20:3 [cytosol] → ADP [cytosol] + H+ [cytosol] + Pi [cytosol] + 1-Dihomo-Linolenoylglycerophosphocholine (20:3, Delta 8, 11, 14), Lysopc A C20:3 [extracellular]
   Genes: ABCB4 or ATP8B1 or ATP8B2 or ABCA1 or ATP10A
   Evidence: PMID 9070263, 11355874, 25947375 Closed in the default model.

3845. Transport of 1-Dihomo-Linolenoylglycerophosphocholine (20:3, Delta 8, 11, 14), Lysopc A C20:3, Vescicular, EC 3.6.3.44, 3.6.3.1
   1-Dihomo-Linolenoylglycerophosphocholine (20:3, Delta 8, 11, 14), Lysopc A C20:3 [extracellular] → 1-Dihomo-Linolenoylglycerophosphocholine (20:3, Delta 8, 11, 14), Lysopc A C20:3 [cytosol]
   Evidence: PMID 10856719 Closed in the default model.

3846. Transport of 1-Eicosatetraenoylglycerophosphocholine (Delta 8, 11, 14, 17), Sn1-Lpc (20:4), EC 3.6.3.44, 3.6.3.1
   ATP [cytosol] + H2O [cytosol] + 1-Eicosatetraenoylglycerophosphocholine (Delta 8, 11, 14, 17), Sn1-Lpc (20:4) [cytosol] → ADP [cytosol] + H+ [cytosol] + Pi [cytosol] + 1-Eicosatetraenoylglycerophosphocholine (Delta 8, 11, 14, 17), Sn1-Lpc (20:4) [extracellular]
   Genes: ABCB4 or ATP8B1 or ATP8B2 or ABCA1 or ATP10A
   Evidence: PMID 9070263, 11355874, 25947375 Closed in the default model.

3847. Transport of 1-Eicosatetraenoylglycerophosphocholine (Delta 8, 11, 14, 17), Sn1-Lpc (20:4), Vescicular, EC 3.6.3.44, 3.6.3.1
   1-Eicosatetraenoylglycerophosphocholine (Delta 8, 11, 14, 17), Sn1-Lpc (20:4) [extracellular] → 1-Eicosatetraenoylglycerophosphocholine (Delta 8, 11, 14, 17), Sn1-Lpc (20:4) [cytosol]
   Evidence: PMID 10856719 Closed in the default model.

3848. Transport of 1-Eicosapentenoylglycerophosphocholine (Delta 5, 8, 11, 14, 17), Sn1-Lpc (20:5), EC 3.6.3.44, 3.6.3.1
   ATP [cytosol] + H2O [cytosol] + 1-Eicosapentenoylglycerophosphocholine (Delta 5, 8, 11, 14, 17), Sn1-Lpc (20:5) [cytosol] → ADP [cytosol] + H+ [cytosol] + Pi [cytosol] + 1-Eicosapentenoylglycerophosphocholine (Delta 5, 8, 11, 14, 17), Sn1-Lpc (20:5) [extracellular]
   Genes: ABCB4 or ATP8B1 or ATP8B2 or ABCA1 or ATP10A
   Evidence: PMID 9070263, 11355874, 25947375 Closed in the default model.

3849. Transport of 1-Eicosapentenoylglycerophosphocholine (Delta 5, 8, 11, 14, 17), Sn1-Lpc (20:5), Vescicular, EC 3.6.3.44, 3.6.3.1
   1-Eicosapentenoylglycerophosphocholine (Delta 5, 8, 11, 14, 17), Sn1-Lpc (20:5) [extracellular] → 1-Eicosapentenoylglycerophosphocholine (Delta 5, 8, 11, 14, 17), Sn1-Lpc (20:5) [cytosol]
   Evidence: PMID 10856719 Closed in the default model.

3850. Transport of 1-Docosatetraenoylglycerophosphocholine (Delta 7, 10, 13, 16), Sn1-Lpc (22:4), EC 3.6.3.44, 3.6.3.1
   ATP [cytosol] + H2O [cytosol] + 1-Docosatetraenoylglycerophosphocholine (Delta 7, 10, 13, 16), Sn1-Lpc (22:4) [cytosol] → ADP [cytosol] + H+ [cytosol] + Pi [cytosol] + 1-Docosatetraenoylglycerophosphocholine (Delta 7, 10, 13, 16), Sn1-Lpc (22:4) [extracellular]
   Genes: ABCB4 or ATP8B1 or ATP8B2 or ABCA1 or ATP10A
   Evidence: PMID 9070263, 11355874, 25947375 Closed in the default model.

3851. Transport of 1-Docosatetraenoylglycerophosphocholine (Delta 7, 10, 13, 16), Sn1-Lpc (22:4), Vescicular, EC 3.6.3.44, 3.6.3.1
   1-Docosatetraenoylglycerophosphocholine (Delta 7, 10, 13, 16), Sn1-Lpc (22:4) [extracellular] → 1-Docosatetraenoylglycerophosphocholine (Delta 7, 10, 13, 16), Sn1-Lpc (22:4) [cytosol]
   Evidence: PMID 10856719 Closed in the default model.

3852. Transport of 1-Docosapentenoylglycerophosphocholine (Delta 7, 10, 13, 16, 19), Sn1-Lpc (22:5)-W3, EC 3.6.3.44, 3.6.3.1
   ATP [cytosol] + H2O [cytosol] + 1-Docosapentenoylglycerophosphocholine (Delta 7, 10, 13, 16, 19), Sn1-Lpc (22:5)-W3 [cytosol] → ADP [cytosol] + H+ [cytosol] + Pi [cytosol] + 1-Docosapentenoylglycerophosphocholine (Delta 7, 10, 13, 16, 19), Sn1-Lpc (22:5)-W3 [extracellular]
   Genes: ABCB4 or ATP8B1 or ATP8B2 or ABCA1 or ATP10A
   Evidence: PMID 9070263, 11355874, 25947375 Closed in the default model.

3853. Transport of 1-Docosapentenoylglycerophosphocholine (Delta 7, 10, 13, 16, 19), Sn1-Lpc (22:5)-W3, Vescicular, EC 3.6.3.44, 3.6.3.1
   1-Docosapentenoylglycerophosphocholine (Delta 7, 10, 13, 16, 19), Sn1-Lpc (22:5)-W3 [extracellular] → 1-Docosapentenoylglycerophosphocholine (Delta 7, 10, 13, 16, 19), Sn1-Lpc (22:5)-W3 [cytosol]
   Evidence: PMID 10856719 Closed in the default model.

3854. Transport of 1-Docosapentenoylglycerophosphocholine (Delta 4, 7, 10, 13, 16), Sn1-Lpc (22:5)-W6, EC 3.6.3.44, 3.6.3.1
   ATP [cytosol] + H2O [cytosol] + 1-Docosapentenoylglycerophosphocholine (Delta 4, 7, 10, 13, 16), Sn1-Lpc (22:5)-W6 [cytosol] → ADP [cytosol] + H+ [cytosol] + Pi [cytosol] + 1-Docosapentenoylglycerophosphocholine (Delta 4, 7, 10, 13, 16), Sn1-Lpc (22:5)-W6 [extracellular]
   Genes: ABCB4 or ATP8B1 or ATP8B2 or ABCA1 or ATP10A
   Evidence: PMID 9070263, 11355874, 25947375 Closed in the default model.

3855. Transport of 1-Docosapentenoylglycerophosphocholine (Delta 4, 7, 10, 13, 16), Sn1-Lpc (22:5)-W6, Vescicular, EC 3.6.3.44, 3.6.3.1
   1-Docosapentenoylglycerophosphocholine (Delta 4, 7, 10, 13, 16), Sn1-Lpc (22:5)-W6 [extracellular] → 1-Docosapentenoylglycerophosphocholine (Delta 4, 7, 10, 13, 16), Sn1-Lpc (22:5)-W6 [cytosol]
   Evidence: PMID 10856719 Closed in the default model.

3856. Transport of 1-Lignocericylglycerophosphocholine (24:0), Lysopc A C24, EC 3.6.3.44, 3.6.3.1
   ATP [cytosol] + H2O [cytosol] + 1-Lignocericylglycerophosphocholine (24:0), Lysopc A C24 [cytosol] → ADP [cytosol] + H+ [cytosol] + Pi [cytosol] + 1-Lignocericylglycerophosphocholine (24:0), Lysopc A C24 [extracellular]
   Genes: ABCB4 or ATP8B1 or ATP8B2 or ABCA1 or ATP10A
   Evidence: PMID 9070263, 11355874, 25947375 Closed in the default model.

3857. Transport of 1-Lignocericylglycerophosphocholine (24:0), Lysopc A C24, Vescicular, EC 3.6.3.44, 3.6.3.1
   1-Lignocericylglycerophosphocholine (24:0), Lysopc A C24 [extracellular] → 1-Lignocericylglycerophosphocholine (24:0), Lysopc A C24 [cytosol]
   Evidence: PMID 10856719 Closed in the default model.

3858. Transport of 1-Oleoylglycerophosphocholine (Delta 9), EC 3.6.3.44, 3.6.3.1
   ATP [cytosol] + H2O [cytosol] + 1-Oleoylglycerophosphocholine (Delta 9) [cytosol] → ADP [cytosol] + H+ [cytosol] + Pi [cytosol] + 1-Oleoylglycerophosphocholine (Delta 9) [extracellular]
   Genes: ABCB4 or ATP8B1 or ATP8B2 or ABCA1 or ATP10A
   Evidence: PMID 9070263, 11355874, 25947375 Closed in the default model.

3859. Transport of 1-Oleoylglycerophosphocholine (Delta 9), Vescicular, EC 3.6.3.44, 3.6.3.1
   1-Oleoylglycerophosphocholine (Delta 9) [extracellular] → 1-Oleoylglycerophosphocholine (Delta 9) [cytosol]
   Evidence: PMID 10856719 Closed in the default model.

3860. Transport of 1-Palmitoleoylglycerophosphocholine (Delta 9), EC 3.6.3.44, 3.6.3.1
   ATP [cytosol] + H2O [cytosol] + 1-Palmitoleoylglycerophosphocholine (Delta 9) [cytosol] → ADP [cytosol] + H+ [cytosol] + Pi [cytosol] + 1-Palmitoleoylglycerophosphocholine (Delta 9) [extracellular]
   Genes: ABCB4 or ATP8B1 or ATP8B2 or ABCA1 or ATP10A
   Evidence: PMID 9070263, 11355874, 25947375 Closed in the default model.

3861. Transport of 1-Palmitoleoylglycerophosphocholine (Delta 9), Vescicular, EC 3.6.3.44, 3.6.3.1
   1-Palmitoleoylglycerophosphocholine (Delta 9) [extracellular] → 1-Palmitoleoylglycerophosphocholine (Delta 9) [cytosol]
   Evidence: PMID 10856719 Closed in the default model.

3862. Transport of 1-Stearoylglycerophosphocholine, EC 3.6.3.44, 3.6.3.1
   ATP [cytosol] + H2O [cytosol] + 1-Stearoylglycerophosphocholine [cytosol] → ADP [cytosol] + H+ [cytosol] + Pi [cytosol] + 1-Stearoylglycerophosphocholine [extracellular]
   Genes: ABCB4 or ATP8B1 or ATP8B2 or ABCA1 or ATP10A
   Evidence: PMID 9070263, 11355874, 25947375 Closed in the default model.

3863. Transport of 1-Stearoylglycerophosphocholine, Vescicular, EC 3.6.3.44, 3.6.3.1
   1-Stearoylglycerophosphocholine [extracellular] → 1-Stearoylglycerophosphocholine [cytosol]
   Evidence: PMID 10856719 Closed in the default model.

3864. Transport of 1-Didecanoylglycerophosphoethanolamine (C12:0 Pe), EC 3.6.3.1
   ATP [cytosol] + H2O [cytosol] + 1-Didecanoylglycerophosphoethanolamine (C12:0 Pe) [cytosol] → ADP [cytosol] + H+ [cytosol] + Pi [cytosol] + 1-Didecanoylglycerophosphoethanolamine (C12:0 Pe) [extracellular]
   Genes: ATP11A or ATP11C
   Evidence: PMID 25947375 Closed in the default model.

3865. Transport of 1-Didecanoylglycerophosphoethanolamine (C12:0 Pe), Vescicular, EC 3.6.3.44, 3.6.3.1
   1-Didecanoylglycerophosphoethanolamine (C12:0 Pe) [extracellular] → 1-Didecanoylglycerophosphoethanolamine (C12:0 Pe) [cytosol]
   Evidence: PMID 10856719 Closed in the default model.

3866. Transport of 1-Tridecanoylglycerophosphoethanolamine (C13:0 Pe), EC 3.6.3.1
   ATP [cytosol] + H2O [cytosol] + 1-Tridecanoylglycerophosphoethanolamine (C13:0 Pe) [cytosol] → ADP [cytosol] + H+ [cytosol] + Pi [cytosol] + 1-Tridecanoylglycerophosphoethanolamine (C13:0 Pe) [extracellular]
   Genes: ATP11A or ATP11C
   Evidence: PMID 25947375 Closed in the default model.

3867. Transport of 1-Tridecanoylglycerophosphoethanolamine (C13:0 Pe), Vescicular, EC 3.6.3.44, 3.6.3.1
   1-Tridecanoylglycerophosphoethanolamine (C13:0 Pe) [extracellular] → 1-Tridecanoylglycerophosphoethanolamine (C13:0 Pe) [cytosol]
   Evidence: PMID 10856719 Closed in the default model.

3868. Transport of 1-Myristoylglycerophosphoethanolamine (C14:0 Pe), EC 3.6.3.1
   ATP [cytosol] + H2O [cytosol] + 1-Myristoylglycerophosphoethanolamine (C14:0 Pe) [cytosol] → ADP [cytosol] + H+ [cytosol] + Pi [cytosol] + 1-Myristoylglycerophosphoethanolamine (C14:0 Pe) [extracellular]
   Genes: ATP11A or ATP11C
   Evidence: PMID 25947375 Closed in the default model.

3869. Transport of 1-Myristoylglycerophosphoethanolamine (C14:0 Pe), Vescicular, EC 3.6.3.44, 3.6.3.1
   1-Myristoylglycerophosphoethanolamine (C14:0 Pe) [extracellular] → 1-Myristoylglycerophosphoethanolamine (C14:0 Pe) [cytosol]
   Evidence: PMID 10856719 Closed in the default model.

3870. Transport of 1-Pentadecanoylglycerophosphoethanolamine (C15:0 Pe), EC 3.6.3.1
   ATP [cytosol] + H2O [cytosol] + 1-Pentadecanoylglycerophosphoethanolamine (C15:0 Pe) [cytosol] → ADP [cytosol] + H+ [cytosol] + Pi [cytosol] + 1-Pentadecanoylglycerophosphoethanolamine (C15:0 Pe) [extracellular]
   Genes: ATP11A or ATP11C
   Evidence: PMID 25947375 Closed in the default model.

3871. Transport of 1-Pentadecanoylglycerophosphoethanolamine (C15:0 Pe), Vescicular, EC 3.6.3.44, 3.6.3.1
   1-Pentadecanoylglycerophosphoethanolamine (C15:0 Pe) [extracellular] → 1-Pentadecanoylglycerophosphoethanolamine (C15:0 Pe) [cytosol]
   Evidence: PMID 10856719 Closed in the default model.

3872. Transport of 1-Hexadecenoylglycerophosphoethanolamine (C16:1 Pe, Delta 9), EC 3.6.3.1
   ATP [cytosol] + H2O [cytosol] + 1-Hexadecenoylglycerophosphoethanolamine (C16:1 Pe, Delta 9) [cytosol] → ADP [cytosol] + H+ [cytosol] + Pi [cytosol] + 1-Hexadecenoylglycerophosphoethanolamine (C16:1 Pe, Delta 9) [extracellular]
   Genes: ATP11A or ATP11C
   Evidence: PMID 25947375 Closed in the default model.

3873. Transport of 1-Hexadecenoylglycerophosphoethanolamine (C16:1 Pe, Delta 9), Vescicular, EC 3.6.3.44, 3.6.3.1
   1-Hexadecenoylglycerophosphoethanolamine (C16:1 Pe, Delta 9) [extracellular] → 1-Hexadecenoylglycerophosphoethanolamine (C16:1 Pe, Delta 9) [cytosol]
   Evidence: PMID 10856719 Closed in the default model.

3874. Transport of 1-Heptadecanoylglycerophosphoethanolamine (C17:0 Pe), EC 3.6.3.1
   ATP [cytosol] + H2O [cytosol] + 1-Heptadecanoylglycerophosphoethanolamine (C17:0 Pe) [cytosol] → ADP [cytosol] + H+ [cytosol] + Pi [cytosol] + 1-Heptadecanoylglycerophosphoethanolamine (C17:0 Pe) [extracellular]
   Genes: ATP11A or ATP11C
   Evidence: PMID 25947375 Closed in the default model.

3875. Transport of 1-Heptadecanoylglycerophosphoethanolamine (C17:0 Pe), Vescicular, EC 3.6.3.44, 3.6.3.1
   1-Heptadecanoylglycerophosphoethanolamine (C17:0 Pe) [extracellular] → 1-Heptadecanoylglycerophosphoethanolamine (C17:0 Pe) [cytosol]
   Evidence: PMID 10856719 Closed in the default model.

3876. 1-Eicosatrienoylglycerophosphoethanolamine (Delta 11, 14, 17), Lpe (20:3), EC 3.6.3.1
   ATP [cytosol] + H2O [cytosol] + 1-Eicosatrienoylglycerophosphoethanolamine (Delta 11, 14, 17), Lpe (20:3) [cytosol] → ADP [cytosol] + H+ [cytosol] + Pi [cytosol] + 1-Eicosatrienoylglycerophosphoethanolamine (Delta 11, 14, 17), Lpe (20:3) [extracellular]
   Genes: ATP11A or ATP11C
   Evidence: PMID 25947375 Closed in the default model.

3877. 1-Eicosatrienoylglycerophosphoethanolamine (Delta 11, 14, 17), Lpe (20:3), Vescicular, EC 3.6.3.44, 3.6.3.1
   1-Eicosatrienoylglycerophosphoethanolamine (Delta 11, 14, 17), Lpe (20:3) [extracellular] → 1-Eicosatrienoylglycerophosphoethanolamine (Delta 11, 14, 17), Lpe (20:3) [cytosol]
   Evidence: PMID 10856719 Closed in the default model.

3878. Transport of 1-Docosahexenoylglyceroethanolamine (Delta 4, 7, 10, 13, 16, 19), Lpe (22:6), EC 3.6.3.1
   ATP [cytosol] + H2O [cytosol] + 1-Docosahexenoylglyceroethanolamine (Delta 4, 7, 10, 13, 16, 19), Lpe (22:6) [cytosol] → ADP [cytosol] + H+ [cytosol] + Pi [cytosol] + 1-Docosahexenoylglyceroethanolamine (Delta 4, 7, 10, 13, 16, 19), Lpe (22:6) [extracellular]
   Genes: ATP11A or ATP11C
   Evidence: PMID 25947375 Closed in the default model.

3879. Transport of 1-Docosahexenoylglyceroethanolamine (Delta 4, 7, 10, 13, 16, 19), Lpe (22:6), Vescicular, EC 3.6.3.44, 3.6.3.1
   1-Docosahexenoylglyceroethanolamine (Delta 4, 7, 10, 13, 16, 19), Lpe (22:6) [extracellular] → 1-Docosahexenoylglyceroethanolamine (Delta 4, 7, 10, 13, 16, 19), Lpe (22:6) [cytosol]
   Evidence: PMID 10856719 Closed in the default model.

3880. Transport of 2-Linoleoylglycerophosphoethanolamine, EC 3.6.3.1
   ATP [cytosol] + H2O [cytosol] + 2-Linoleoylglycerophosphoethanolamine [cytosol] → ADP [cytosol] + H+ [cytosol] + Pi [cytosol] + 2-Linoleoylglycerophosphoethanolamine [extracellular]
   Genes: ATP11A or ATP11C
   Evidence: PMID 25947375 Closed in the default model.

3881. Transport of 2-Linoleoylglycerophosphoethanolamine, Vescicular, EC 3.6.3.44, 3.6.3.1
   2-Linoleoylglycerophosphoethanolamine [extracellular] → 2-Linoleoylglycerophosphoethanolamine [cytosol]
   Evidence: PMID 10856719 Closed in the default model.

3882. Transport of 1-Arachidonoyl-Sn-Glycero-3-Phosphoethanolamine, EC 3.6.3.1
   ATP [cytosol] + H2O [cytosol] + 1-Arachidonoyl-Sn-Glycero-3-Phosphoethanolamine [cytosol] → ADP [cytosol] + H+ [cytosol] + Pi [cytosol] + 1-Arachidonoyl-Sn-Glycero-3-Phosphoethanolamine [extracellular]
   Genes: ATP11A or ATP11C
   Evidence: PMID 25947375 Closed in the default model.

3883. Transport of 1-Arachidonoyl-Sn-Glycero-3-Phosphoethanolamine, Vescicular, EC 3.6.3.44, 3.6.3.1
   1-Arachidonoyl-Sn-Glycero-3-Phosphoethanolamine [extracellular] → 1-Arachidonoyl-Sn-Glycero-3-Phosphoethanolamine [cytosol]
   Evidence: PMID 10856719 Closed in the default model.

3884. Transport of 1-Dihomo-Linolenoylglycerophosphoethanolamine (20:3, Delta 8, 11, 14), EC 3.6.3.1
   ATP [cytosol] + H2O [cytosol] + 1-Dihomo-Linolenoylglycerophosphoethanolamine (20:3, Delta 8, 11, 14) [cytosol] → ADP [cytosol] + H+ [cytosol] + Pi [cytosol] + 1-Dihomo-Linolenoylglycerophosphoethanolamine (20:3, Delta 8, 11, 14) [extracellular]
   Genes: ATP11A or ATP11C
   Evidence: PMID 25947375 Closed in the default model.

3885. Transport of 1-Dihomo-Linolenoylglycerophosphoethanolamine (20:3, Delta 8, 11, 14), Vescicular, EC 3.6.3.44, 3.6.3.1
   1-Dihomo-Linolenoylglycerophosphoethanolamine (20:3, Delta 8, 11, 14) [extracellular] → 1-Dihomo-Linolenoylglycerophosphoethanolamine (20:3, Delta 8, 11, 14) [cytosol]
   Evidence: PMID 10856719 Closed in the default model.

3886. Transport of 1-Linoleoylglycerophosphoethanolamine (Delta 9, 12), EC 3.6.3.1
   ATP [cytosol] + H2O [cytosol] + 1-Linoleoylglycerophosphoethanolamine (Delta 9,12) [cytosol] → ADP [cytosol] + H+ [cytosol] + Pi [cytosol] + 1-Linoleoylglycerophosphoethanolamine (Delta 9,12) [extracellular]
   Genes: ATP11A or ATP11C
   Evidence: PMID 25947375 Closed in the default model.

3887. Transport of 1-Linoleoylglycerophosphoethanolamine (Delta 9, 12), Vescicular, EC 3.6.3.44, 3.6.3.1
   1-Linoleoylglycerophosphoethanolamine (Delta 9,12) [extracellular] → 1-Linoleoylglycerophosphoethanolamine (Delta 9,12) [cytosol]
   Evidence: PMID 10856719 Closed in the default model.

3888. Transport of 1-Palmitoylglycerophosphoethanolamine, EC 3.6.3.1
   ATP [cytosol] + H2O [cytosol] + 1-Palmitoylglycerophosphoethanolamine [cytosol] → ADP [cytosol] + H+ [cytosol] + Pi [cytosol] + 1-Palmitoylglycerophosphoethanolamine [extracellular]
   Genes: ATP11A or ATP11C
   Evidence: PMID 25947375 Closed in the default model.

3889. Transport of 1-Palmitoylglycerophosphoethanolamine, Vescicular, EC 3.6.3.1
   1-Palmitoylglycerophosphoethanolamine [extracellular] → 1-Palmitoylglycerophosphoethanolamine [cytosol]
   Evidence: PMID 10856719 Closed in the default model.

3890. Transport of 1-Oleoylglycerophosphoethanolamine (Delta 9), EC 3.6.3.1
   ATP [cytosol] + H2O [cytosol] + 1-Oleoylglycerophosphoethanolamine (Delta 9) [cytosol] → ADP [cytosol] + H+ [cytosol] + Pi [cytosol] + 1-Oleoylglycerophosphoethanolamine (Delta 9) [extracellular]
   Genes: ATP11A or ATP11C
   Evidence: PMID 25947375 Closed in the default model.

3891. Transport of 1-Oleoylglycerophosphoethanolamine (Delta 9), Vescicular, EC 3.6.3.1
   1-Oleoylglycerophosphoethanolamine (Delta 9) [extracellular] → 1-Oleoylglycerophosphoethanolamine (Delta 9) [cytosol]
   Evidence: PMID 10856719 Closed in the default model.

3892. Transport of 1-Palmitoylglycerophosphocholine, EC 3.6.3.44, 3.6.3.1
   ATP [cytosol] + H2O [cytosol] + 1-Palmitoylglycerophosphocholine [cytosol] → ADP [cytosol] + H+ [cytosol] + Pi [cytosol] + 1-Palmitoylglycerophosphocholine [extracellular]
   Genes: ABCB4 or ATP8B1 or ATP8B2 or ABCA1 or ATP10A
   Evidence: PMID 9070263, 11355874, 25947375 Closed in the default model.

3893. Transport of 1-Palmitoylglycerophosphocholine, Vescicular, EC 3.6.3.44, 3.6.3.1
   1-Palmitoylglycerophosphocholine [extracellular] → 1-Palmitoylglycerophosphocholine [cytosol]
   Evidence: PMID 10856719 Closed in the default model.

3894. Transport of 1-Stearoylglycerophosphoethanolamine, EC 3.6.3.1
   ATP [cytosol] + H2O [cytosol] + 1-Stearoylglycerophosphoethanolamine [cytosol] → ADP [cytosol] + H+ [cytosol] + Pi [cytosol] + 1-Stearoylglycerophosphoethanolamine [extracellular]
   Genes: ATP11A or ATP11C
   Evidence: PMID 25947375 Closed in the default model.

3895. Transport of 1-Stearoylglycerophosphoethanolamine, Vescicular, EC 3.6.3.1
   1-Stearoylglycerophosphoethanolamine [extracellular] → 1-Stearoylglycerophosphoethanolamine [cytosol]
   Evidence: PMID 10856719 Closed in the default model.

3896. Transport of Sphingomyelin (D18:0/24:1)
   Sm (D18:0/24:1), Sphingomyelin [cytosol] → Sm (D18:0/24:1), Sphingomyelin [extracellular] Closed in the default model.

3897. Transport of Sphingomyelin (D18:0/24:1) Vescicular Transport, EC 3.6.3.1
   Sm (D18:0/24:1), Sphingomyelin [extracellular] → Sm (D18:0/24:1), Sphingomyelin [cytosol]
   Evidence: PMID 11581500, 10856719 Closed in the default model.

3898. Transport of Sphingomyelin (D18:0/24:1), Active Transport, EC 3.6.3.44
   ATP [cytosol] + H2O [cytosol] + Sm (D18:0/24:1), Sphingomyelin [cytosol] → ADP [cytosol] + H+ [cytosol] + Pi [cytosol] + Sm (D18:0/24:1), Sphingomyelin [extracellular]
   Genes: ABCB1 or ABCC1 Closed in the default model.

3899. Transport of Sphingomyelin (D18:1/14:0)
   Sm (D18:1/14:0), Sphingomyelin [cytosol] → Sm (D18:1/14:0), Sphingomyelin [extracellular] Closed in the default model.

3900. Transport of Sphingomyelin (D18:1/14:0), Vescicular Transport, EC 3.6.3.1
   Sm (D18:1/14:0), Sphingomyelin [extracellular] → Sm (D18:1/14:0), Sphingomyelin [cytosol]
   Evidence: PMID 11581500, 10856719 Closed in the default model.

3901. Transport of Sphingomyelin (D18:1/14:0), Active Transport, EC 3.6.3.44
   ATP [cytosol] + H2O [cytosol] + Sm (D18:1/14:0), Sphingomyelin [cytosol] → ADP [cytosol] + H+ [cytosol] + Pi [cytosol] + Sm (D18:1/14:0), Sphingomyelin [extracellular]
   Genes: ABCB1 or ABCC1 Closed in the default model.

3902. Transport of Sphingomyelin (D18:1/15:0)
   Sm (D18:1/15:0), Sphingomyelin [cytosol] → Sm (D18:1/15:0), Sphingomyelin [extracellular] Closed in the default model.

3903. Transport of Sphingomyelin (D18:1/15:0), Vescicular Transport, EC 3.6.3.1
   Sm (D18:1/15:0), Sphingomyelin [extracellular] → Sm (D18:1/15:0), Sphingomyelin [cytosol]
   Evidence: PMID 11581500, 10856719 Closed in the default model.

3904. Transport of Sphingomyelin (D18:1/15:0), Active Transport, EC 3.6.3.44
   ATP [cytosol] + H2O [cytosol] + Sm (D18:1/15:0), Sphingomyelin [cytosol] → ADP [cytosol] + H+ [cytosol] + Pi [cytosol] + Sm (D18:1/15:0), Sphingomyelin [extracellular]
   Genes: ABCB1 or ABCC1 Closed in the default model.

3905. Transport of Sphingomyelin (D18:1/16:0)
   Sm (D18:1/16:0), Sphingomyelin [cytosol] → Sm (D18:1/16:0), Sphingomyelin [extracellular] Closed in the default model.

3906. Transport of Sphingomyelin (D18:1/16:0), Vescicular Transport, EC 3.6.3.1
   Sm (D18:1/16:0), Sphingomyelin [extracellular] → Sm (D18:1/16:0), Sphingomyelin [cytosol]
   Evidence: PMID 11581500, 10856719 Closed in the default model.

3907. Transport of Sphingomyelin (D18:1/16:0), Active Transport, EC 3.6.3.44
   ATP [cytosol] + H2O [cytosol] + Sm (D18:1/16:0), Sphingomyelin [cytosol] → ADP [cytosol] + H+ [cytosol] + Pi [cytosol] + Sm (D18:1/16:0), Sphingomyelin [extracellular]
   Genes: ABCB1 or ABCC1 Closed in the default model.

3908. Transport of Sphingomyelin (D18:1/16:1)
   Sm (D18:1/16:1), Sphingomyelin [cytosol] → Sm (D18:1/16:1), Sphingomyelin [extracellular] Closed in the default model.

3909. Transport of Sphingomyelin (D18:1/16:1), Vescicular Transport, EC 3.6.3.1
   Sm (D18:1/16:1), Sphingomyelin [extracellular] → Sm (D18:1/16:1), Sphingomyelin [cytosol]
   Evidence: PMID 11581500, 10856719 Closed in the default model.

3910. Transport of Sphingomyelin (D18:1/16:1), Active Transport, EC 3.6.3.44
   ATP [cytosol] + H2O [cytosol] + Sm (D18:1/16:1), Sphingomyelin [cytosol] → ADP [cytosol] + H+ [cytosol] + Pi [cytosol] + Sm (D18:1/16:1), Sphingomyelin [extracellular]
   Genes: ABCB1 or ABCC1 Closed in the default model.

3911. Transport of Sphingomyelin (D18:1/17:0), EC 2.3.1.13
   Sm (D18:1/17:0), Sphingomyelin [cytosol] → Sm (D18:1/17:0), Sphingomyelin [extracellular] Closed in the default model.

3912. Transport of Sphingomyelin (D18:1/17:0), Vescicular, EC 3.6.3.1
   Sm (D18:1/17:0), Sphingomyelin [extracellular] → Sm (D18:1/17:0), Sphingomyelin [cytosol]
   Evidence: PMID 11581500, 10856719 Closed in the default model.

3913. Transport of Sphingomyelin (D18:1/17:0), Active, EC 3.6.3.44
   ATP [cytosol] + H2O [cytosol] + Sm (D18:1/17:0), Sphingomyelin [cytosol] → ADP [cytosol] + H+ [cytosol] + Pi [cytosol] + Sm (D18:1/17:0), Sphingomyelin [extracellular]
   Genes: ABCB1 or ABCC1 Closed in the default model.

Subsystem: Transport reactions